One subsystem of Bacteroides thetaiotaomicron 7330 (maitevs/proyecto_redes), a genome-scale metabolic model of Bacteroides thetaiotaomicron: 15 reactions and 15 genes.
The model file names no subsystems; reactions are grouped by the subsystem or pathway that their identifiers have in BiGG, VMH, KEGG or MetaCyc, so a group may be only a fragment of its pathway.

1. Glutamate formiminotransferase (EC 2.1.2.5) @ Glutamate formyltransferase
   L-glutamate + 5-Formiminotetrahydrofolate <=> 5,6,7,8-Tetrahydrofolate + N-formimino glutamate  (cytosol)
   Genes: Bacteroides_thetaiotaomicron_7330__.RAST.CDS.399

2. TetrahydrofolateL-glutamate gamma-ligase (ADP-forming), EC 6.3.2.17
   ATP-energy + L-glutamate + 5,6,7,8-Tetrahydrofolate => ADP + H+ + phosphate + Tetrahydrofolyl-[Glu](2)  (cytosol)
   Genes: Bacteroides_thetaiotaomicron_7330__.RAST.CDS.1957 and Bacteroides_thetaiotaomicron_7330__.RAST.CDS.1957

3. Formate-Tetrahydrofolate Ligase
   ATP-energy + Formate + 5,6,7,8-Tetrahydrofolate => 10-Formyltetrahydrofolate + ADP + phosphate  (cytosol)
   Genes: Bacteroides_thetaiotaomicron_7330__.RAST.CDS.2434

4. Formyltetrahydrofolate deformylase, EC 3.5.1.10
   10-Formyltetrahydrofolate + H2O => Formate + H+ + 5,6,7,8-Tetrahydrofolate  (cytosol)
   Genes: Bacteroides_thetaiotaomicron_7330__.RAST.CDS.1910

5. Folylpolyglutamate Synthetase (10Fthf)
   10-Formyltetrahydrofolate + ATP-energy + 4 L-glutamate => 10-formyltetrahydrofolate-[Glu](5) + ADP + H+ + 3 H2O + phosphate  (cytosol)
   Genes: Bacteroides_thetaiotaomicron_7330__.RAST.CDS.1957 and Bacteroides_thetaiotaomicron_7330__.RAST.CDS.1957

6. Methenyltetrahydrofolate Cyclohydrolase, EC 1.5.1.15, 3.5.4.9
   H2O + 5,10-Methenyltetrahydrofolate <=> 10-Formyltetrahydrofolate + H+  (cytosol)
   Genes: Bacteroides_thetaiotaomicron_7330__.RAST.CDS.2434 or (Bacteroides_thetaiotaomicron_7330__.RAST.CDS.1490 and Bacteroides_thetaiotaomicron_7330__.RAST.CDS.1490)

7. Methylenetetrahydrofolate reductase NADPH2
   NADP+ + 5-Methyltetrahydrofolate <=> H+ + NADPH + 5,10-Methylenetetrahydrofolate  (cytosol)
   Genes: Bacteroides_thetaiotaomicron_7330__.RAST.CDS.4602

8. Methylenetetrahydrofolate Dehydrogenase (NADP), EC 1.5.1.5
   5,10-Methylenetetrahydrofolate + NADP+ <=> 5,10-Methenyltetrahydrofolate + NADPH  (cytosol)
   Genes: Bacteroides_thetaiotaomicron_7330__.RAST.CDS.1490 and Bacteroides_thetaiotaomicron_7330__.RAST.CDS.1490

9. Formiminotetrahydrofolate Cyclodeaminase (Ec 4.3.1.4)
   5-Formiminotetrahydrofolate + 2 H+ <=> 5,10-Methenyltetrahydrofolate + Ammonium  (cytosol)
   Genes: Bacteroides_thetaiotaomicron_7330__.RAST.CDS.401

10. Dihydrofolate reductase
   7,8-Dihydrofolate + NADP+ <=> Folate + NADPH  (cytosol)
   Genes: Bacteroides_thetaiotaomicron_7330__.RAST.CDS.1017

11. 5-Formethyltetrahydrofolate Cyclo-Ligase, EC 6.3.3.2
   5-formyltetrahydrofolate(2-) + ATP-energy => ADP + 5,10-Methenyltetrahydrofolate + phosphate  (cytosol)
   Genes: Bacteroides_thetaiotaomicron_7330__.RAST.CDS.3961

12. 2-amino-4-hydroxy-6-hydroxymethyldihydropteridine diphosphokinase
   2-Amino-4-hydroxy-6-hydroxymethyl-7,8-dihydropteridine + ATP-energy => 2-Amino-4-hydroxy-6-hydroxymethyl-7,8-dihydropteridine diphosphate + AMP + H+  (cytosol)
   Genes: Bacteroides_thetaiotaomicron_7330__.RAST.CDS.2442 or Bacteroides_thetaiotaomicron_7330__.RAST.CDS.5241

13. Dihydropteroate synthase, EC 2.5.1.15
   2-Amino-4-hydroxy-6-hydroxymethyl-7,8-dihydropteridine diphosphate + 4-Aminobenzoate => Dihydropteroate + Diphosphate  (cytosol)
   Genes: Bacteroides_thetaiotaomicron_7330__.RAST.CDS.4779

14. Alkaline phosphatase (Dihydroneopterin), EC 3.1.3.1
   7,8-dihydroneopterin 3-triphosphate(4-) + 3 H2O => Dihydroneopterin + 2 H+ + 3 phosphate  (cytosol)
   Genes: Bacteroides_thetaiotaomicron_7330__.RAST.CDS.3852 or Bacteroides_thetaiotaomicron_7330__.RAST.CDS.4722

15. Meso-diaminopimelate D-dehydrogenase
   Meso-2,6-Diaminoheptanedioate + H2O + NADP+ <=> H+ + L-2-Amino-6-oxopimelate + NADPH + Ammonium  (cytosol)
   Genes: Bacteroides_thetaiotaomicron_7330__.RAST.CDS.1089

Genes: Bacteroides_thetaiotaomicron_7330__.RAST.CDS.399, Bacteroides_thetaiotaomicron_7330__.RAST.CDS.4602, Bacteroides_thetaiotaomicron_7330__.RAST.CDS.1910, Bacteroides_thetaiotaomicron_7330__.RAST.CDS.1017, Bacteroides_thetaiotaomicron_7330__.RAST.CDS.4779, Bacteroides_thetaiotaomicron_7330__.RAST.CDS.1957, Bacteroides_thetaiotaomicron_7330__.RAST.CDS.3961, Bacteroides_thetaiotaomicron_7330__.RAST.CDS.2442, Bacteroides_thetaiotaomicron_7330__.RAST.CDS.5241, Bacteroides_thetaiotaomicron_7330__.RAST.CDS.2434, Bacteroides_thetaiotaomicron_7330__.RAST.CDS.1490, Bacteroides_thetaiotaomicron_7330__.RAST.CDS.3852, Bacteroides_thetaiotaomicron_7330__.RAST.CDS.4722, Bacteroides_thetaiotaomicron_7330__.RAST.CDS.401, Bacteroides_thetaiotaomicron_7330__.RAST.CDS.1089

Subsystem: Folate Metabolism